PJ (cumbof/muODE): 2'-deoxy-alpha-D-ribose 1-phosphate degradation
Organism: an organism or community that the file does not name
5 reactions and 1 gene.

reaction | equation | compartment | EC | gene rule | PMID
rxn00171_c0: acetaldehyde:NAD+ oxidoreductase (CoA-acetylating) | NAD + CoA + Acetaldehyde <-> H+ + NADH + Acetyl-CoA | cytosol | 1.2.1.10 | - | -
rxn00778_c0: D-Ribose 1,5-phosphomutase | Ribose 1-phosphate <-> ribose-5-phosphate | cytosol | 5.4.2.2 | CP102285_1_363 | -
rxn00869_c0: butanal:NAD+ oxidoreductase (CoA-acylating) | NAD + CoA + Butanal <-> H+ + NADH + Butyryl-CoA | cytosol | 1.2.1.10 | - | -
rxn01986_c0: 2-Deoxy-D-ribose 1-phosphate 1,5-phosphomutase | deoxyribose-1-phosphate <-> deoxyribose-5-phosphate | cytosol | 5.4.2.7 | - | -
rxn15115_c0: D-Ribose 1,5-phosphomutase | Ribose 1-phosphate <-> alpha-D-Ribose 5-phosphate | cytosol | 5.4.2.2 | CP102285_1_363 | -